Folate biosynthesis in an organism or community that the file does not name
Subsystem of Lachnoclostridium_13 (cgj-tang/MAMBO_MCMC_run), a genome-scale metabolic model of an organism or community that the file does not name. It holds 4 reactions and 4 genes.
The model file names no subsystems; reactions are grouped by the subsystem or pathway that their identifiers have in BiGG, VMH, KEGG or MetaCyc, so a group may be only a fragment of its pathway.

1. chorismate:L-glutamine aminotransferase, EC 2.6.1.85
   L-Glutamine + Chorismate ⇌ L-Glutamate + ADC  (cytosol_0)
   Genes: kb|g.2632.peg.3473

2. Tetrahydrofolate:L-glutamate gamma-ligase (ADP-forming), EC 6.3.2.17
   ATP + L-Glutamate + Tetrahydrofolate → ADP + Phosphate + H+ + THF-L-glutamate  (cytosol_0)
   Genes: ((kb|g.2632.peg.527) or (kb|g.2632.peg.852)) and ((kb|g.2632.peg.527) or (kb|g.2632.peg.852))

3. 7,8-dihydropteroate:L-glutamate ligase (ADP-forming), EC 6.3.2.12, 6.3.2.17
   ATP + L-Glutamate + Dihydropteroate → ADP + Phosphate + H+ + Dihydrofolate  (cytosol_0)
   Genes: ((kb|g.2632.peg.527) or (kb|g.2632.peg.852)) and ((kb|g.2632.peg.527) or (kb|g.2632.peg.852))

4. 2-Amino-4-hydroxy-6-(erythro-1,2,3-trihydroxypropyl), EC 3.1.3.1
   3 H2O + 7,8-Dihydroneopterin 3'-triphosphate → 3 Phosphate + 3 H+ + Dihydroneopterin  (cytosol_0)
   Genes: kb|g.2632.peg.1393

Genes: kb|g.2632.peg.527, kb|g.2632.peg.852, kb|g.2632.peg.3473, kb|g.2632.peg.1393